# Cardiolipin Biosynthesis CL(18:1(9Z)/20:4(5Z,8Z,11Z,14Z)/20:2(11Z,14Z)/18:2(9Z,12Z)) (SMP0293080)

Organism: Mus musculus
Category: Metabolite Pathway / Metabolic

## Summary
Cardiolipin (CL) is an important component of the inner mitochondrial membrane where it constitutes about 20% of the total lipid composition. It is essential for the optimal function of numerous enzymes that are involved in mitochondrial energy metabolism (Wikipedia). Cardiolipin biosynthesis occurs mainly in the mitochondria, but there also exists an alternative synthesis route for CDP-diacylglycerol that takes place in the endoplasmic reticulum. This second route may supplement this pathway. All membrane-localized enzymes are coloured dark green in the image. First, dihydroxyacetone phosphate (or glycerone phosphate) from glycolysis is used by the cytosolic enzyme glycerol-3-phosphate dehydrogenase [NAD(+)] to synthesize sn-glycerol 3-phosphate. Second, the mitochondrial outer membrane enzyme glycerol-3-phosphate acyltransferase esterifies an acyl-group to the sn-1 position of sn-glycerol 3-phosphate to form 1-acyl-sn-glycerol 3-phosphate (lysophosphatidic acid or LPA). Third, the enzyme 1-acyl-sn-glycerol-3-phosphate acyltransferase converts LPA into phosphatidic acid (PA or 1,2-diacyl-sn-glycerol 3-phosphate) by esterifying an acyl-group to the sn-2 position of the glycerol backbone. PA is then transferred to the inner mitochondrial membrane to continue cardiolipin synthesis. Fourth, magnesium-dependent phosphatidate cytidylyltransferase catalyzes the conversion of PA into CDP-diacylglycerol. Fifth, CDP-diacylglycerol--glycerol-3-phosphate 3-phosphatidyltransferase synthesizes phosphatidylglycerophosphate (PGP). Sixth, phosphatidylglycerophosphatase and protein-tyrosine phosphatase dephosphorylates PGP to form phosphatidylglycerol (PG). Last, cardiolipin synthase catalyzes the synthesis of cardiolipin by transferring a phosphatidyl group from a second CDP-diacylglycerol to PG. It requires a divalent metal cation cofactor.

## Reactions among these elements
1. Dihydroxyacetone phosphate + NADH => Glycerol 3-phosphate + NAD; catalyst: Glycerol-3-phosphate dehydrogenase [NAD(+)], cytoplasmic (Gpd1)
2. Oleoyl-CoA + Glycerol 3-phosphate => Coenzyme A + LysoPA(18:1(9Z)/0:0); catalyst: Glycerol-3-phosphate acyltransferase (Gpam), glycerol-3-phosphate acyltransferase
3. LysoPA(18:1(9Z)/0:0) + Arachidonyl-CoA => PA(18:1(9Z)/20:4(5Z,8Z,11Z,14Z)) + Coenzyme A; catalyst: 1-Acyl-sn-glycerol-3-phosphate acyltransferase epsilon (Agpat5)
4. Cytidine triphosphate + PA(18:1(9Z)/20:4(5Z,8Z,11Z,14Z)) => Pyrophosphate + CDP-DG(18:1(9Z)/20:4(5Z,8Z,11Z,14Z)); catalyst: Phosphatidate cytidylyltransferase 2 (Cds2)
5. CDP-DG(18:1(9Z)/20:4(5Z,8Z,11Z,14Z)) + Glycerol 3-phosphate => PGP(18:1(9Z)/20:4(5Z,8Z,11Z,14Z)) + Cytidine monophosphate; catalyst: CDP-diacylglycerol--glycerol-3-phosphate 3-phosphatidyltransferase, mitochondrial (Pgs1)

## Proteins
Glycerol-3-phosphate dehydrogenase [NAD(+)], cytoplasmic (Gpd1, P13707); Glycerol-3-phosphate dehydrogenase [NAD(+)], cytoplasmic (Gpd1, Q5DTS5); 1-Acyl-sn-glycerol-3-phosphate acyltransferase epsilon (Agpat5, Q9D1E8); 1-acyl-sn-glycerol-3-phosphate acyltransferase epsilon (Agpat5, Q8CGN6); Phosphatidate cytidylyltransferase 2 (Cds2, Q99L43); Phosphatidate cytidylyltransferase 2 (Cds2, Q6NSU1); CDP-diacylglycerol--glycerol-3-phosphate 3-phosphatidyltransferase, mitochondrial (Pgs1, Q8BHF7); CDP-diacylglycerol--glycerol-3-phosphate 3-phosphatidyltransferase, mitochondrial (Pgs1, Q8R4R7); Phosphatidylglycerophosphatase and protein-tyrosine phosphatase 1 (Ptpmt1, Q66GT5); Phosphatidylglycerophosphatase and protein-tyrosine phosphatase 1 (Ptpmt1, Q9D622); Glycerol-3-phosphate acyltransferase; Cardiolipin synthase

## Genes in the diagram
Gpam, Crls1

## Metabolites
Arachidonyl-CoA; CDP-DG(18:1(9Z)/20:4(5Z,8Z,11Z,14Z)); CDP-DG(20:2(11Z,14Z)/18:2(9Z,12Z)); Coenzyme A; Cytidine monophosphate; Cytidine triphosphate; Dihydroxyacetone phosphate; Glycerol 3-phosphate; Hydrogen Ion; LysoPA(18:1(9Z)/0:0); NAD; NADH; Oleoyl-CoA; PA(18:1(9Z)/20:4(5Z,8Z,11Z,14Z)); PG(16:0/16:0); PGP(18:1(9Z)/20:4(5Z,8Z,11Z,14Z)); Phosphate; Pyrophosphate; Water

## References
PMID 3027100, PMID 3755721, PMID 3015943, PMID 1721057, PMID 16682971, PMID 16141072